A KEGG organism pathway
Organism: Xanthomonas cannabis DAR41331
Derived from the reference map by orthology, which does not show that the pathway is active here.
Only part of this genome's gene assignments is listed here. (part 1 of 3)

Reaction sequence 1 (genes listed for only part of it):
1) GTP <=> Formamidopyrimidine nucleoside triphosphate. GTP + H2O <=> Formamidopyrimidine nucleoside triphosphate (R00428, EC 3.5.4.16). Catalysed by GTP cyclohydrolase IB: folE2 (RZV17_08900).
2) Formamidopyrimidine nucleoside triphosphate <=> 2,5-Diaminopyrimidine nucleoside triphosphate. Formamidopyrimidine nucleoside triphosphate + H2O <=> 2,5-Diaminopyrimidine nucleoside triphosphate + Formate (R05046, EC 3.5.4.16). Catalysed by GTP cyclohydrolase IB: folE2.
3) 2,5-Diaminopyrimidine nucleoside triphosphate <=> 2,5-Diamino-6-(5'-triphosphoryl-3',4'-trihydroxy-2'-oxopentyl)-amino-4-oxopyrimidine (R05048, EC 3.5.4.16). Catalysed by GTP cyclohydrolase IB: folE2.
4) 2,5-Diamino-6-(5'-triphosphoryl-3',4'-trihydroxy-2'-oxopentyl)-amino-4-oxopyrimidine <=> 7,8-Dihydroneopterin 3'-triphosphate. 7,8-Dihydroneopterin 3'-triphosphate + H2O <=> 2,5-Diamino-6-(5'-triphosphoryl-3',4'-trihydroxy-2'-oxopentyl)-amino-4-oxopyrimidine (R04639, EC 3.5.4.16). Catalysed by GTP cyclohydrolase IB: folE2.
5) 7,8-Dihydroneopterin 3'-triphosphate <=> 6-Carboxy-5,6,7,8-tetrahydropterin. 7,8-Dihydroneopterin 3'-triphosphate + H2O <=> 6-Carboxy-5,6,7,8-tetrahydropterin + Acetaldehyde + Triphosphate (R09959, EC 4.1.2.50). Catalysed by 6-pyruvoyltetrahydropterin/6-carboxytetrahydropterin synthase: queD (RZV17_16830).
6) 6-Carboxy-5,6,7,8-tetrahydropterin <=> 7-Carboxy-7-carbaguanine. Reaction R10002.
7) 7-Carboxy-7-carbaguanine <=> 7-Cyano-7-carbaguanine. 2 ATP + Ammonia + 7-Carboxy-7-carbaguanine <=> 2 AMP + 2 Diphosphate + 7-Cyano-7-carbaguanine (R09978, EC 6.3.4.20). Catalysed by 7-cyano-7-deazaguanine synthase: queC (RZV17_14940).
8) 7-Cyano-7-carbaguanine <=> 7-Aminomethyl-7-carbaguanine. 7-Aminomethyl-7-carbaguanine + 2 NADP+ <=> 7-Cyano-7-carbaguanine + 2 NADPH + 2 H+ (R07605, EC 1.7.1.13). Catalysed by 7-cyano-7-deazaguanine reductase: queF (RZV17_17970).

Reaction sequence 2 (genes listed for only part of it):
1) 5-Phospho-alpha-D-ribose 1-diphosphate + L-Glutamine <=> 5-Phosphoribosylamine. 5-Phosphoribosylamine + Diphosphate + L-Glutamate <=> L-Glutamine + 5-Phospho-alpha-D-ribose 1-diphosphate + H2O (R01072, EC 2.4.2.14). Catalysed by amidophosphoribosyltransferase: purF (RZV17_05285).
2) 5-Phosphoribosylamine <=> 5'-Phosphoribosylglycinamide. Reaction R04144.
3) 5'-Phosphoribosylglycinamide <=> 5'-Phosphoribosyl-N-formylglycinamide. Reaction R04325 or R06974.
4) 5'-Phosphoribosyl-N-formylglycinamide <=> 2-(Formamido)-N1-(5'-phosphoribosyl)acetamidine. ATP + 5'-Phosphoribosyl-N-formylglycinamide + L-Glutamine + H2O <=> ADP + Orthophosphate + 2-(Formamido)-N1-(5'-phosphoribosyl)acetamidine + L-Glutamate (R04463, EC 6.3.5.3). Catalysed by phosphoribosylformylglycinamidine synthase: purL (RZV17_03735).
5) 2-(Formamido)-N1-(5'-phosphoribosyl)acetamidine <=> Aminoimidazole ribotide. ATP + 2-(Formamido)-N1-(5'-phosphoribosyl)acetamidine <=> ADP + Orthophosphate + Aminoimidazole ribotide (R04208, EC 6.3.3.1). Catalysed by phosphoribosylformylglycinamidine cyclo-ligase: purM (RZV17_14140).
6) Aminoimidazole ribotide <=> 5-Carboxyamino-1-(5-phospho-D-ribosyl)imidazole. Reaction R07404.
7) 5-Carboxyamino-1-(5-phospho-D-ribosyl)imidazole <=> 1-(5-Phospho-D-ribosyl)-5-amino-4-imidazolecarboxylate. Reaction R07405.
8) 1-(5-Phospho-D-ribosyl)-5-amino-4-imidazolecarboxylate <=> 1-(5'-Phosphoribosyl)-5-amino-4-(N-succinocarboxamide)-imidazole. Reaction R04591.
9) 1-(5'-Phosphoribosyl)-5-amino-4-(N-succinocarboxamide)-imidazole <=> 1-(5'-Phosphoribosyl)-5-amino-4-imidazolecarboxamide. 1-(5'-Phosphoribosyl)-5-amino-4-(N-succinocarboxamide)-imidazole <=> Fumarate + 1-(5'-Phosphoribosyl)-5-amino-4-imidazolecarboxamide (R04559, EC 4.3.2.2). Catalysed by adenylosuccinate lyase: purB (RZV17_07760).
10) 1-(5'-Phosphoribosyl)-5-amino-4-imidazolecarboxamide <=> 1-(5'-Phosphoribosyl)-5-formamido-4-imidazolecarboxamide. 10-Formyltetrahydrofolate + 1-(5'-Phosphoribosyl)-5-amino-4-imidazolecarboxamide <=> Tetrahydrofolate + 1-(5'-Phosphoribosyl)-5-formamido-4-imidazolecarboxamide (R04560, EC 2.1.2.3). Catalysed by phosphoribosylaminoimidazolecarboxamide formyltransferase / IMP cyclohydrolase: purH (RZV17_02590).
11) 1-(5'-Phosphoribosyl)-5-formamido-4-imidazolecarboxamide <=> IMP. IMP + H2O <=> 1-(5'-Phosphoribosyl)-5-formamido-4-imidazolecarboxamide (R01127, EC 3.5.4.10). Catalysed by phosphoribosylaminoimidazolecarboxamide formyltransferase / IMP cyclohydrolase: purH.

Reaction sequence 3 (genes listed for only part of it):
1) Oxaloacetate + Propanoyl-CoA <=> 2-Methylcitrate. 2-Methylcitrate + CoA <=> Propanoyl-CoA + Oxaloacetate + H2O (R00931, EC 2.3.3.5). Catalysed by 2-methylcitrate synthase: prpC (RZV17_05675).
2) 2-Methylcitrate <=> 2-Methyl-trans-aconitate. 2-Methylcitrate <=> 2-Methyl-trans-aconitate + H2O (R11263, EC 4.2.1.117). Catalysed by 2-methylcitrate dehydratase (2-methyl-trans-aconitate forming): acnD (RZV17_05685).
3) 2-Methyl-trans-aconitate <=> (Z)-But-2-ene-1,2,3-tricarboxylate (R11264, EC 5.3.3.-). Catalysed by 2-methylaconitate isomerase: prpF (RZV17_05690).
4) (Z)-But-2-ene-1,2,3-tricarboxylate <=> (2S,3R)-3-Hydroxybutane-1,2,3-tricarboxylate. (2S,3R)-3-Hydroxybutane-1,2,3-tricarboxylate <=> (Z)-But-2-ene-1,2,3-tricarboxylate + H2O (R04425, EC 4.2.1.99). Catalysed by aconitate hydratase 2 / 2-methylisocitrate dehydratase: acnB (RZV17_09475).
5) (2S,3R)-3-Hydroxybutane-1,2,3-tricarboxylate <=> Succinate. (2S,3R)-3-Hydroxybutane-1,2,3-tricarboxylate <=> Pyruvate + Succinate (R00409, EC 4.1.3.30). Catalysed by isocitrate/methylisocitrate lyase: aceA (RZV17_01340); methylisocitrate lyase: prpB (RZV17_05670).
6) Succinate <=> Fumarate. Reaction R02164.
7) Fumarate <=> (S)-Malate. Reaction R01082.
8) (S)-Malate <=> Oxaloacetate. Reaction R00342 or R00361.

Reaction sequence 4 (genes listed for only part of it):
1) Oxaloacetate + Acetyl-CoA <=> Citrate. Citrate + CoA <=> Acetyl-CoA + H2O + Oxaloacetate (R00351, EC 2.3.3.5). Catalysed by 2-methylcitrate synthase: prpC.
2) Citrate <=> Isocitrate. Citrate <=> cis-Aconitate + H2O (R01325, EC 4.2.1.3). Catalysed by aconitate hydratase 2 / 2-methylisocitrate dehydratase: acnB. Then: Isocitrate <=> cis-Aconitate + H2O (R01900, EC 4.2.1.3). Catalysed by aconitate hydratase 2 / 2-methylisocitrate dehydratase: acnB. Alternatively: Citrate <=> Isocitrate (R01324, EC 4.2.1.3). Catalysed by aconitate hydratase 2 / 2-methylisocitrate dehydratase: acnB.
3) Isocitrate <=> 2-Oxoglutarate. Reaction R01899 then R00268 or R00267 or R00709.

Reaction sequence 5 (genes listed for only part of it):
1) D-Fructose 6-phosphate + D-Glyceraldehyde 3-phosphate <=> D-Erythrose 4-phosphate + D-Xylulose 5-phosphate (R01067, EC 2.2.1.1). Catalysed by transketolase: tkt (RZV17_15760).
2) D-Erythrose 4-phosphate + D-Fructose 6-phosphate <=> Sedoheptulose 7-phosphate + D-Glyceraldehyde 3-phosphate. Reaction R08575.
3) Sedoheptulose 7-phosphate + D-Glyceraldehyde 3-phosphate <=> D-Ribose 5-phosphate + D-Xylulose 5-phosphate (R01641, EC 2.2.1.1). Catalysed by transketolase: tkt.
4) D-Xylulose 5-phosphate <=> D-Ribulose 5-phosphate. Reaction R01529.
5) D-Ribulose 5-phosphate <=> D-Ribose 5-phosphate. D-Ribose 5-phosphate <=> D-Ribulose 5-phosphate (R01056, EC 5.3.1.6). Catalysed by ribose 5-phosphate isomerase A: rpiA (RZV17_15990).

Reaction sequence 6 (genes listed for only part of it):
1) D-Fructose 6-phosphate <=> D-Glucosamine 6-phosphate. Reaction R00768.
2) D-Glucosamine 6-phosphate <=> alpha-D-Glucosamine 1-phosphate. Reaction R02060.
3) alpha-D-Glucosamine 1-phosphate <=> N-Acetyl-alpha-D-glucosamine 1-phosphate. Acetyl-CoA + alpha-D-Glucosamine 1-phosphate <=> CoA + N-Acetyl-alpha-D-glucosamine 1-phosphate (R05332, EC 2.3.1.157). Catalysed by bifunctional UDP-N-acetylglucosamine pyrophosphorylase / glucosamine-1-phosphate N-acetyltransferase: glmU (RZV17_16965).
4) N-Acetyl-alpha-D-glucosamine 1-phosphate <=> UDP-N-acetyl-alpha-D-glucosamine. UTP + N-Acetyl-alpha-D-glucosamine 1-phosphate <=> Diphosphate + UDP-N-acetyl-alpha-D-glucosamine (R00416, EC 2.7.7.23). Catalysed by bifunctional UDP-N-acetylglucosamine pyrophosphorylase / glucosamine-1-phosphate N-acetyltransferase: glmU.
5) UDP-N-acetyl-alpha-D-glucosamine <=> UDP-N-acetyl-3-(1-carboxyvinyl)-D-glucosamine. Phosphoenolpyruvate + UDP-N-acetyl-alpha-D-glucosamine <=> UDP-N-acetyl-3-(1-carboxyvinyl)-D-glucosamine + Orthophosphate (R00660, EC 2.5.1.7). Catalysed by UDP-N-acetylglucosamine 1-carboxyvinyltransferase: murA (RZV17_14175).
6) UDP-N-acetyl-3-(1-carboxyvinyl)-D-glucosamine <=> UDP-N-acetylmuramate. Reaction R03191 or R03192.

Reaction sequence 7 (genes listed for only part of it):
1) Nitrate <=> Nitrite. Reaction R00791 or R00794 or R00796 or R00798.
2) Nitrite <=> Ammonia. Ammonia + 3 NAD+ + 2 H2O <=> Nitrite + 3 NADH + 3 H+ (R00787, EC 1.7.1.4). Catalysed by nitrite reductase [NAD(P)H] large subunit: nirB (RZV17_10270). Alternatively: Ammonia + 3 NADP+ + 2 H2O <=> Nitrite + 3 NADPH + 3 H+ (R00789, EC 1.7.1.4). Catalysed by nitrite reductase [NAD(P)H] large subunit: nirB.

Reaction sequence 8:
1) L-Proline <=> (S)-1-Pyrroline-5-carboxylate. L-Proline + Quinone <=> (S)-1-Pyrroline-5-carboxylate + Hydroquinone (R01253, EC 1.5.5.2). Catalysed by RHH-type transcriptional regulator, proline utilization regulon repressor / proline dehydrogenase / delta 1-pyrroline-5-carboxylate dehydrogenase: putA (RZV17_18180).
2) (S)-1-Pyrroline-5-carboxylate <=> L-Glutamate 5-semialdehyde. L-Glutamate 5-semialdehyde <=> (S)-1-Pyrroline-5-carboxylate + H2O (R03314). Non-enzymatic.
3) L-Glutamate 5-semialdehyde <=> L-Glutamate. L-Glutamate 5-semialdehyde + NADP+ + H2O <=> L-Glutamate + NADPH + H+ (R13148, EC 1.2.1.88). Catalysed by RHH-type transcriptional regulator, proline utilization regulon repressor / proline dehydrogenase / delta 1-pyrroline-5-carboxylate dehydrogenase: putA.

Reaction sequence 9 (genes listed for only part of it):
1) beta-D-Glucose 6-phosphate <=> D-Glucono-1,5-lactone 6-phosphate. beta-D-Glucose 6-phosphate + NADP+ <=> D-Glucono-1,5-lactone 6-phosphate + NADPH + H+ (R02736, EC 1.1.1.363, 1.1.1.49). Catalysed by glucose-6-phosphate 1-dehydrogenase: zwf (RZV17_10670), zwf (RZV17_18975). Alternatively: beta-D-Glucose 6-phosphate + NAD+ <=> D-Glucono-1,5-lactone 6-phosphate + NADH + H+ (R10907, EC 1.1.1.363). Catalysed by glucose-6-phosphate 1-dehydrogenase: zwf.
2) D-Glucono-1,5-lactone 6-phosphate <=> 6-Phospho-D-gluconate. Reaction R02035.
3) 6-Phospho-D-gluconate <=> D-Ribulose 5-phosphate. 6-Phospho-D-gluconate + NADP+ <=> D-Ribulose 5-phosphate + CO2 + NADPH + H+ (R01528, EC 1.1.1.44). Catalysed by 6-phosphogluconate dehydrogenase: gnd (RZV17_03520). Alternatively: 6-Phospho-D-gluconate + NAD+ <=> D-Ribulose 5-phosphate + CO2 + NADH + H+ (R10221, EC 1.1.1.343). Catalysed by 6-phosphogluconate dehydrogenase: gnd.
4) D-Ribulose 5-phosphate <=> D-Xylulose 5-phosphate. Reaction R01529.
5) From the product of step 3: D-Ribulose 5-phosphate <=> D-Ribose 5-phosphate. Reaction R01056 (rpiA), as in step 5 of reaction sequence 5.
6) D-Ribose 5-phosphate + D-Xylulose 5-phosphate <=> Sedoheptulose 7-phosphate + D-Glyceraldehyde 3-phosphate. Reaction R01641 (tkt), as in step 3 of reaction sequence 5.
7) Sedoheptulose 7-phosphate + D-Glyceraldehyde 3-phosphate <=> D-Erythrose 4-phosphate + D-Fructose 6-phosphate. Reaction R08575.
8) D-Erythrose 4-phosphate + D-Xylulose 5-phosphate <=> D-Fructose 6-phosphate + D-Glyceraldehyde 3-phosphate. Reaction R01067 (tkt), as in step 1 of reaction sequence 5.
9) D-Fructose 6-phosphate <=> alpha-D-Glucose 6-phosphate. Reaction R13199.
10) alpha-D-Glucose 6-phosphate <=> beta-D-Glucose 6-phosphate. Reaction R02739.

Reaction sequence 10 (genes listed for only part of it):
1) UDP-N-acetyl-alpha-D-glucosamine <=> UDP-3-O-(3-hydroxytetradecanoyl)-N-acetylglucosamine. (3R)-3-Hydroxytetradecanoyl-[acyl-carrier protein] + UDP-N-acetyl-alpha-D-glucosamine <=> Acyl-carrier protein + UDP-3-O-(3-hydroxytetradecanoyl)-N-acetylglucosamine (R04567, EC 2.3.1.129). Catalysed by UDP-N-acetylglucosamine acyltransferase: lpxA (RZV17_07085).
2) UDP-3-O-(3-hydroxytetradecanoyl)-N-acetylglucosamine <=> UDP-3-O-(3-hydroxytetradecanoyl)-D-glucosamine. UDP-3-O-(3-hydroxytetradecanoyl)-N-acetylglucosamine + H2O <=> UDP-3-O-(3-hydroxytetradecanoyl)-D-glucosamine + Acetate (R04587, EC 3.5.1.108). Catalysed by UDP-3-O-[3-hydroxymyristoyl] N-acetylglucosamine deacetylase: lpxC (RZV17_04135).
3) UDP-3-O-(3-hydroxytetradecanoyl)-D-glucosamine <=> UDP-2,3-bis(3-hydroxytetradecanoyl)glucosamine. Reaction R04550.
4) UDP-2,3-bis(3-hydroxytetradecanoyl)glucosamine <=> Lipid X. Reaction R04549.
5) UDP-2,3-bis(3-hydroxytetradecanoyl)glucosamine + Lipid X <=> Lipid A disaccharide. UDP-2,3-bis(3-hydroxytetradecanoyl)glucosamine + Lipid X <=> UDP + Lipid A disaccharide (R04606, EC 2.4.1.182). Catalysed by lipid-A-disaccharide synthase: lpxB (RZV17_07080).
6) Lipid A disaccharide <=> 2,3,2'3'-Tetrakis(3-hydroxytetradecanoyl)-D-glucosaminyl-1,6-beta-D-glucosamine 1,4'-bisphosphate. ATP + Lipid A disaccharide <=> ADP + 2,3,2'3'-Tetrakis(3-hydroxytetradecanoyl)-D-glucosaminyl-1,6-beta-D-glucosamine 1,4'-bisphosphate (R04657, EC 2.7.1.130). Catalysed by tetraacyldisaccharide 4'-kinase: lpxK (RZV17_10580).
7) 2,3,2'3'-Tetrakis(3-hydroxytetradecanoyl)-D-glucosaminyl-1,6-beta-D-glucosamine 1,4'-bisphosphate <=> 3-Deoxy-D-manno-octulosonyl-lipid IV(A). 2,3,2'3'-Tetrakis(3-hydroxytetradecanoyl)-D-glucosaminyl-1,6-beta-D-glucosamine 1,4'-bisphosphate + CMP-3-deoxy-D-manno-octulosonate <=> 3-Deoxy-D-manno-octulosonyl-lipid IV(A) + CMP (R04658, EC 2.4.99.12). Catalysed by 3-deoxy-D-manno-octulosonic-acid transferase: waaA (RZV17_16255).
8) 3-Deoxy-D-manno-octulosonyl-lipid IV(A) <=> KDO2-lipid IVA. 3-Deoxy-D-manno-octulosonyl-lipid IV(A) + CMP-3-deoxy-D-manno-octulosonate <=> KDO2-lipid IVA + CMP (R05074, EC 2.4.99.13). Catalysed by 3-deoxy-D-manno-octulosonic-acid transferase: waaA.
9) KDO2-lipid IVA <=> Lauroyl-KDO2-lipid IV(A). Reaction R05146.
10) Lauroyl-KDO2-lipid IV(A) <=> KDO2-lipid A. Reaction R05075.

Reaction sequence 11 (genes listed for only part of it):
1) L-Glutamate <=> L-Glutamyl-tRNA(Glu). tRNA(Glu) + L-Glutamate + ATP <=> L-Glutamyl-tRNA(Glu) + Diphosphate + AMP (R05578, EC 6.1.1.17). Catalysed by glutamyl-tRNA synthetase: gltX (RZV17_13675).
2) L-Glutamyl-tRNA(Glu) <=> (S)-4-Amino-5-oxopentanoate. L-Glutamyl-tRNA(Glu) + NADPH + H+ <=> (S)-4-Amino-5-oxopentanoate + tRNA(Glu) + NADP+ (R04109, EC 1.2.1.70). Catalysed by glutamyl-tRNA reductase: hemA (RZV17_04860).
3) (S)-4-Amino-5-oxopentanoate <=> 5-Aminolevulinate. Reaction R02272.
4) 5-Aminolevulinate <=> Porphobilinogen. 2 5-Aminolevulinate <=> Porphobilinogen + 2 H2O (R00036, EC 4.2.1.24). Catalysed by porphobilinogen synthase: hemB (RZV17_18780).
5) Porphobilinogen <=> Hydroxymethylbilane. 4 Porphobilinogen + H2O <=> Hydroxymethylbilane + 4 Ammonia (R00084, EC 2.5.1.61). Catalysed by hydroxymethylbilane synthase: hemC (RZV17_03230).
6) Hydroxymethylbilane <=> Uroporphyrinogen III. Reaction R03165.
7) Uroporphyrinogen III <=> Coproporphyrinogen III. Uroporphyrinogen III <=> Coproporphyrinogen III + 4 CO2 (R03197, EC 4.1.1.37). Catalysed by uroporphyrinogen decarboxylase: hemE (RZV17_14405).
8) Coproporphyrinogen III <=> Protoporphyrinogen IX. Coproporphyrinogen III + Oxygen <=> Protoporphyrinogen IX + 2 CO2 + 2 H2O (R03220, EC 1.3.3.3). Catalysed by coproporphyrinogen III oxidase: hemF (RZV17_19095).
9) Protoporphyrinogen IX <=> Protoporphyrin. Reaction R03222 or R09489 or R12605.
10) Protoporphyrin <=> Heme. Reaction R00310.

Reaction sequence 12 (genes listed for only part of it):
1) Glycerone phosphate <=> D-Glyceraldehyde 3-phosphate. D-Glyceraldehyde 3-phosphate <=> Glycerone phosphate (R01015, EC 5.3.1.1). Catalysed by triosephosphate isomerase (TIM): tpiA (RZV17_12985).
2) D-Glyceraldehyde 3-phosphate <=> 3-Phospho-D-glyceroyl phosphate. D-Glyceraldehyde 3-phosphate + Orthophosphate + NAD+ <=> 3-Phospho-D-glyceroyl phosphate + NADH + H+ (R01061, EC 1.2.1.12). Catalysed by glyceraldehyde 3-phosphate dehydrogenase (phosphorylating): gap (RZV17_15660).
3) 3-Phospho-D-glyceroyl phosphate <=> 3-Phospho-D-glycerate. Reaction R01512.
4) 3-Phospho-D-glycerate <=> 2-Phospho-D-glycerate. 2-Phospho-D-glycerate <=> 3-Phospho-D-glycerate (R01518, EC 5.4.2.11). Catalysed by 2,3-bisphosphoglycerate-dependent phosphoglycerate mutase: gpmA (RZV17_13780).
5) 2-Phospho-D-glycerate <=> Phosphoenolpyruvate. Reaction R00658.
6) Phosphoenolpyruvate <=> Pyruvate. ATP + Pyruvate <=> ADP + Phosphoenolpyruvate (R00200, EC 2.7.1.40). Catalysed by pyruvate kinase: pyk (RZV17_15630).

Reaction sequence 13 (genes listed for only part of it):
1) L-Histidine <=> Urocanate. Reaction R01168.
2) Urocanate <=> 4-Imidazolone-5-propanoate. 4-Imidazolone-5-propanoate <=> Urocanate + H2O (R02914, EC 4.2.1.49). Catalysed by urocanate hydratase: hutU (RZV17_08235).
3) 4-Imidazolone-5-propanoate <=> N-Formimino-L-glutamate. 4-Imidazolone-5-propanoate + H2O <=> N-Formimino-L-glutamate (R02288, EC 3.5.2.7). Catalysed by imidazolonepropionase: hutI (RZV17_08250).
4) N-Formimino-L-glutamate <=> N-Formyl-L-glutamate. Reaction R02286.
5) N-Formyl-L-glutamate <=> L-Glutamate. N-Formyl-L-glutamate + H2O <=> Formate + L-Glutamate (R00525, EC 3.5.1.68). Catalysed by N-formylglutamate deformylase: hutG (RZV17_08240).

Reaction sequence 14 (genes listed for only part of it):
1) beta-D-Glucose 6-phosphate <=> D-Glucono-1,5-lactone 6-phosphate. Reaction R02736 (zwf), as in step 1 of reaction sequence 9.
2) D-Glucono-1,5-lactone 6-phosphate <=> 6-Phospho-D-gluconate. Reaction R02035.
3) 6-Phospho-D-gluconate <=> 2-Dehydro-3-deoxy-6-phospho-D-gluconate. 6-Phospho-D-gluconate <=> 2-Dehydro-3-deoxy-6-phospho-D-gluconate + H2O (R02036, EC 4.2.1.12). Catalysed by phosphogluconate dehydratase: edd (RZV17_10685).
4) 2-Dehydro-3-deoxy-6-phospho-D-gluconate <=> D-Glyceraldehyde 3-phosphate + Pyruvate (R05605, EC 4.1.2.14). Catalysed by 2-dehydro-3-deoxyphosphogluconate aldolase / (4S)-4-hydroxy-2-oxoglutarate aldolase: RZV17_10690.

Reaction sequence 15 (genes listed for only part of it):
1) Glycine + Lipoylprotein <=> [Protein]-S8-aminomethyldihydrolipoyllysine + CO2. Reaction R03425.
2) [Protein]-S8-aminomethyldihydrolipoyllysine + Tetrahydrofolate <=> Dihydrolipoylprotein + 5,10-Methylenetetrahydrofolate + Ammonia (R04125, EC 2.1.2.10). Catalysed by glycine cleavage system T protein (aminomethyltransferase): gcvT (RZV17_14605).
3) Dihydrolipoylprotein <=> Lipoylprotein. Dihydrolipoylprotein + NAD+ <=> Lipoylprotein + NADH + H+ (R03815, EC 1.8.1.4). Catalysed by dihydrolipoyl dehydrogenase: lpdA (RZV17_07725), lpdA (RZV17_17035).
4) From the substrate of step 2: Glycine + Tetrahydrofolate <=> Ammonia + 5,10-Methylenetetrahydrofolate. Glycine + Tetrahydrofolate + NAD+ <=> 5,10-Methylenetetrahydrofolate + Ammonia + CO2 + NADH + H+ (R01221, EC 1.4.1.27). Catalysed by dihydrolipoyl dehydrogenase: lpdA; glycine cleavage system T protein (aminomethyltransferase): gcvT.

Reaction sequence 16 (genes listed for only part of it):
1) D-Glucose 1-phosphate <=> ADP-glucose. Reaction R00948.
2) ADP-glucose <=> Amylose. ADP-glucose + Amylose <=> ADP + Amylose (R02421, EC 2.4.1.21). Catalysed by starch synthase: glgA (RZV17_02125).
3) Amylose <=> Starch. Reaction R02110.
4) Starch <=> Maltodextrin. Reaction R11261.
5) Maltodextrin <=> 1-alpha-D-[(1->4)-alpha-D-Glucosyl](n-1)-alpha-D-glucopyranoside (R01824, EC 5.4.99.15). Catalysed by (1->4)-alpha-D-glucan 1-alpha-D-glucosylmutase: treY (RZV17_02145).
6) 1-alpha-D-[(1->4)-alpha-D-Glucosyl](n-1)-alpha-D-glucopyranoside <=> alpha,alpha-Trehalose. 1-alpha-D-[(1->4)-alpha-D-Glucosyl](n-1)-alpha-D-glucopyranoside + H2O <=> alpha,alpha-Trehalose + Maltodextrin (R11256, EC 3.2.1.141). Catalysed by maltooligosyltrehalose trehalohydrolase: treZ (RZV17_02135).

Reaction sequence 17 (genes listed for only part of it):
1) L-Methionine <=> S-Adenosyl-L-methionine. Orthophosphate + Diphosphate + S-Adenosyl-L-methionine <=> ATP + L-Methionine + H2O (R00177, EC 2.5.1.6). Catalysed by S-adenosylmethionine synthetase: metK (RZV17_04270).
2) S-Adenosyl-L-methionine <=> S-Adenosyl-L-homocysteine. Reaction R04858.
3) S-Adenosyl-L-homocysteine <=> L-Homocysteine. S-Adenosyl-L-homocysteine + H2O <=> Adenosine + L-Homocysteine (R00192, EC 3.13.2.1). Catalysed by adenosylhomocysteinase: ahcY (RZV17_04225).
4) L-Serine + L-Homocysteine <=> L-Cystathionine. Reaction R01290.

Further reactions:
  Acetyl-[acyl-carrier protein] + Malonyl-[acyl-carrier protein] <=> Acetoacetyl-[acp]. Acetyl-[acyl-carrier protein] + Malonyl-[acyl-carrier protein] <=> Acetoacetyl-[acp] + CO2 + Acyl-carrier protein (R04355, EC 2.3.1.179). Catalysed by 3-oxoacyl-[acyl-carrier-protein] synthase II: fabF (RZV17_05630).
  (3R)-3-Hydroxybutanoyl-[acyl-carrier protein] <=> But-2-enoyl-[acyl-carrier protein]. (3R)-3-Hydroxybutanoyl-[acyl-carrier protein] <=> But-2-enoyl-[acyl-carrier protein] + H2O (R04428, EC 4.2.1.59). Catalysed by 3-hydroxyacyl-[acyl-carrier protein] dehydratase / trans-2-decenoyl-[acyl-carrier protein] isomerase: fabA (RZV17_16865).
  Butyryl-[acp] + Malonyl-[acyl-carrier protein] <=> 3-Oxohexanoyl-[acp]. Butyryl-[acp] + Malonyl-[acyl-carrier protein] <=> 3-Oxohexanoyl-[acp] + CO2 + Acyl-carrier protein (R04952, EC 2.3.1.179). Catalysed by 3-oxoacyl-[acyl-carrier-protein] synthase II: fabF.
  (3R)-3-Hydroxyhexanoyl-[acyl-carrier protein] <=> trans-Hex-2-enoyl-[acp]. (3R)-3-Hydroxyhexanoyl-[acyl-carrier protein] <=> trans-Hex-2-enoyl-[acp] + H2O (R04954, EC 4.2.1.59). Catalysed by 3-hydroxyacyl-[acyl-carrier protein] dehydratase / trans-2-decenoyl-[acyl-carrier protein] isomerase: fabA.
  Hexanoyl-[acp] + Malonyl-[acyl-carrier protein] <=> 3-Oxooctanoyl-[acp]. Hexanoyl-[acp] + Malonyl-[acyl-carrier protein] <=> 3-Oxooctanoyl-[acp] + CO2 + Acyl-carrier protein (R04957, EC 2.3.1.179). Catalysed by 3-oxoacyl-[acyl-carrier-protein] synthase II: fabF.
  (3R)-3-Hydroxyoctanoyl-[acyl-carrier protein] <=> trans-Oct-2-enoyl-[acp]. (3R)-3-Hydroxyoctanoyl-[acyl-carrier protein] <=> trans-Oct-2-enoyl-[acp] + H2O (R04537, EC 4.2.1.59). Catalysed by 3-hydroxyacyl-[acyl-carrier protein] dehydratase / trans-2-decenoyl-[acyl-carrier protein] isomerase: fabA.
  Octanoyl-[acp] + Malonyl-[acyl-carrier protein] <=> 3-Oxodecanoyl-[acp]. Octanoyl-[acp] + Malonyl-[acyl-carrier protein] <=> 3-Oxodecanoyl-[acp] + CO2 + Acyl-carrier protein (R04960, EC 2.3.1.179). Catalysed by 3-oxoacyl-[acyl-carrier-protein] synthase II: fabF.
  (3R)-3-Hydroxydecanoyl-[acyl-carrier protein] <=> trans-Dec-2-enoyl-[acp]. (3R)-3-Hydroxydecanoyl-[acyl-carrier protein] <=> trans-Dec-2-enoyl-[acp] + H2O (R04535, EC 4.2.1.59). Catalysed by 3-hydroxyacyl-[acyl-carrier protein] dehydratase / trans-2-decenoyl-[acyl-carrier protein] isomerase: fabA.
  Decanoyl-[acp] + Malonyl-[acyl-carrier protein] <=> 3-Oxododecanoyl-[acp]. Decanoyl-[acp] + Malonyl-[acyl-carrier protein] <=> 3-Oxododecanoyl-[acp] + CO2 + Acyl-carrier protein (R04963, EC 2.3.1.179). Catalysed by 3-oxoacyl-[acyl-carrier-protein] synthase II: fabF.
  (3R)-3-Hydroxydodecanoyl-[acyl-carrier protein] <=> trans-Dodec-2-enoyl-[acp]. (3R)-3-Hydroxydodecanoyl-[acyl-carrier protein] <=> trans-Dodec-2-enoyl-[acp] + H2O (R04965, EC 4.2.1.59). Catalysed by 3-hydroxyacyl-[acyl-carrier protein] dehydratase / trans-2-decenoyl-[acyl-carrier protein] isomerase: fabA.
  Dodecanoyl-[acyl-carrier protein] + Malonyl-[acyl-carrier protein] <=> 3-Oxotetradecanoyl-[acp]. Dodecanoyl-[acyl-carrier protein] + Malonyl-[acyl-carrier protein] <=> 3-Oxotetradecanoyl-[acp] + CO2 + Acyl-carrier protein (R04726, EC 2.3.1.179). Catalysed by 3-oxoacyl-[acyl-carrier-protein] synthase II: fabF.
  (3R)-3-Hydroxytetradecanoyl-[acyl-carrier protein] <=> trans-Tetradec-2-enoyl-[acp]. (3R)-3-Hydroxytetradecanoyl-[acyl-carrier protein] <=> trans-Tetradec-2-enoyl-[acp] + H2O (R04568, EC 4.2.1.59). Catalysed by 3-hydroxyacyl-[acyl-carrier protein] dehydratase / trans-2-decenoyl-[acyl-carrier protein] isomerase: fabA.
  Tetradecanoyl-[acp] + Malonyl-[acyl-carrier protein] <=> 3-Oxohexadecanoyl-[acp]. Tetradecanoyl-[acp] + Malonyl-[acyl-carrier protein] <=> 3-Oxohexadecanoyl-[acp] + CO2 + Acyl-carrier protein (R04968, EC 2.3.1.179). Catalysed by 3-oxoacyl-[acyl-carrier-protein] synthase II: fabF.

The pathway described above: Metabolic pathways - Xanthomonas cannabis DAR41331
KEGG pathway xcd01100
Class: Pathway map
